# Mycolic acid biosynthesis - Streptomyces sp. RLB1-33
KEGG pathway strl00074
Organism: Streptomyces sp. RLB1-33 (Prokaryotes > Bacteria > Actinomycetota > Streptomyces)
Genes are placed on KEGG's reference pathway by orthology. The organism may not use every step.
Class: Metabolism > Lipid metabolism

[Reactions]
- Acetyl-CoA => Malonyl-CoA. ATP + Acetyl-CoA + HCO3- <=> ADP + Orthophosphate + Malonyl-CoA (R00742, EC 6.4.1.2). Catalysed by acetyl-CoA/propionyl-CoA/long-chain acyl-CoA carboxylase, biotin carboxylase, biotin carboxyl carrier protein: HEP84_26730, HEP84_31920.
- Malonyl-CoA + Acyl-carrier protein => Malonyl-[acyl-carrier protein]. Malonyl-CoA + Acyl-carrier protein <=> CoA + Malonyl-[acyl-carrier protein] (R01626, EC 2.3.1.39). Catalysed by [acyl-carrier-protein] S-malonyltransferase: HEP84_18150, fabD (HEP84_52860).
- Long-chain trans-2-enoyl-[acyl-carrier protein] => Long-chain acyl-[acyl-carrier protein]. Long-chain acyl-[acyl-carrier protein] + NAD+ <=> Long-chain trans-2-enoyl-[acyl-carrier protein] + NADH + H+ (R13261, EC 1.3.1.118). Catalysed by meromycolic acid enoyl-[acyl-carrier protein] reductase: fabI (HEP84_14600).
- Very-long-chain trans-2-enoyl-[acyl-carrier protein] => Very-long-chain acyl-[acyl-carrier protein]. Very-long-chain acyl-[acyl-carrier protein] + NAD+ <=> Very-long-chain trans-2-enoyl-[acyl-carrier protein] + NADH + H+ (R13265, EC 1.3.1.118). Catalysed by meromycolic acid enoyl-[acyl-carrier protein] reductase: fabI.
- Ultra-long-chain mono-unsaturated trans-2-enoyl-[acyl-carrier protein] => Ultra-long-chain mono-unsaturated acyl-[acyl-carrier protein]. Ultra-long-chain mono-unsaturated acyl-[acyl-carrier protein] + NAD+ <=> Ultra-long-chain mono-unsaturated trans-2-enoyl-[acyl-carrier protein] + NADH + H+ (R13269, EC 1.3.1.118). Catalysed by meromycolic acid enoyl-[acyl-carrier protein] reductase: fabI.
- Ultra-long-chain di-unsaturated trans-2-enoyl-[acyl-carrier protein] => Ultra-long-chain di-unsaturated acyl-[acyl-carrier protein]. Ultra-long-chain di-unsaturated acyl-[acyl-carrier protein] + NAD+ <=> Ultra-long-chain di-unsaturated trans-2-enoyl-[acyl-carrier protein] + NADH + H+ (R13273, EC 1.3.1.118). Catalysed by meromycolic acid enoyl-[acyl-carrier protein] reductase: fabI.
- Very-long-chain acyl-CoA => Very-long-chain alpha-carboxyacyl-CoA. ATP + Very-long-chain acyl-CoA + HCO3- <=> ADP + Orthophosphate + Very-long-chain alpha-carboxyacyl-CoA (R13256, EC 6.4.1.-). Catalysed by acetyl-CoA/propionyl-CoA/long-chain acyl-CoA carboxylase, biotin carboxylase, biotin carboxyl carrier protein: HEP84_26730, HEP84_31920; propionyl-CoA/long-chain acyl-CoA carboxylase carboxyl transferase subunit: HEP84_31945; acyl-CoA carboxylase epsilon subunit: HEP84_31940.
- Apo-[acyl-carrier protein] => Acyl-carrier protein. CoA + Apo-[acyl-carrier protein] <=> Adenosine 3',5'-bisphosphate + Acyl-carrier protein (R01625, EC 2.7.8.7). Catalysed by holo-[acyl-carrier protein] synthase: HEP84_30770; enterobactin synthetase component D / holo-[acyl-carrier protein] synthase: HEP84_42700.

[Other genes on the map]
- /: holo-[acyl-carrier protein] synthase [EC:6.3.2.14 2.7.8.7]
- HEP84_18160: acyl carrier protein [K02078]
- HEP84_26785: acyl carrier protein [K02078]
- HEP84_39350: acyl carrier protein [K02078]
- HEP84_57275: acyl carrier protein [K02078]
- HEP84_43485: acyl-ACP desaturase [K03921; EC 1.14.19.2, 1.14.19.11, 1.14.19.26]
